Beta oxidation of unsaturated fatty acids (n-9) (mitochondrial) in Homo sapiens
Subsystem of blankName (saracardoso/Metabolic_Models), a genome-scale metabolic model of Homo sapiens. It holds 21 reactions and 14 genes.

1. MAR03218, EC 1.3.8.7, 1.3.8.8, 1.3.8.9, 1.3.99.-
   (13Z)-docosenoyl-CoA + FAD → FADH2 + trans,cis-2,13-docosadienoyl-CoA  (mitochondria)
   Genes: ACADVL or ACADL or ACADM or ACAD9

2. MAR03219, EC 4.2.1.17
   H2O + trans,cis-2,13-docosadienoyl-CoA → 3(S)-hydroxy-13-cis-docosenoyl-CoA  (mitochondria)
   Genes: HADHA and EHHADH and ECHS1

3. MAR03220, EC 1.1.1.35, 1.1.1.211
   3(S)-hydroxy-13-cis-docosenoyl-CoA + NAD+ → 3-oxo-13cis-docosenoyl-CoA + H+ + NADH  (mitochondria)
   Genes: HSD17B10 and HADHA and HADH

4. MAR03221, EC 2.3.1.16, 1.1.1.211
   3-oxo-13cis-docosenoyl-CoA + CoA → (11Z)-eicosenoyl-CoA + acetyl-CoA  (mitochondria)
   Genes: HADHA and HADHB and ACAA2

5. MAR03222, EC 1.3.8.7, 1.3.8.8, 1.3.8.9, 1.3.99.-
   (11Z)-eicosenoyl-CoA + FAD → FADH2 + trans,cis-2,11-eicosadienoyl-CoA  (mitochondria)
   Genes: ACADVL or ACADL or ACADM or ACAD9

6. MAR03223, EC 4.2.1.17
   H2O + trans,cis-2,11-eicosadienoyl-CoA → 3(S)-hydroxy-11-cis-eicosenoyl-CoA  (mitochondria)
   Genes: HADHA and EHHADH and ECHS1

7. MAR03224, EC 1.1.1.35, 1.1.1.211
   3(S)-hydroxy-11-cis-eicosenoyl-CoA + NAD+ → 3-oxo-11-cis-eicosenoyl-CoA + H+ + NADH  (mitochondria)
   Genes: HSD17B10 and HADHA and HADH

8. MAR03225, EC 2.3.1.16, 1.1.1.211
   3-oxo-11-cis-eicosenoyl-CoA + CoA → acetyl-CoA + oleoyl-CoA  (mitochondria)
   Genes: HADHA and HADHB and ACAA2

9. MAR03226, EC 1.3.8.7, 1.3.8.8, 1.3.8.9, 1.3.99.-
   FAD + oleoyl-CoA → FADH2 + trans,cis-octadeca-2,9-dienoyl-CoA  (mitochondria)
   Genes: ACADVL or ACADL or ACADM or ACAD9

10. MAR03227, EC 4.2.1.17
   H2O + trans,cis-octadeca-2,9-dienoyl-CoA → (S)-3-hydroxyoleyleoyl-CoA  (mitochondria)
   Genes: HADHA and EHHADH and ECHS1

11. MAR03228, EC 1.1.1.35, 1.1.1.211
   (S)-3-hydroxyoleyleoyl-CoA + NAD+ → 3-oxooleoyl-CoA + H+ + NADH  (mitochondria)
   Genes: HSD17B10 and HADHA and HADH

12. MAR03229, EC 2.3.1.16, 1.1.1.211
   3-oxooleoyl-CoA + CoA → 7-hexadecenoyl-CoA + acetyl-CoA  (mitochondria)
   Genes: HADHA and HADHB and ACAA2

13. MAR03230, EC 1.3.8.7, 1.3.8.8, 1.3.8.9, 1.3.99.-
   7-hexadecenoyl-CoA + FAD → FADH2 + trans,cis-hexadeca-2,7-dienoyl-CoA  (mitochondria)
   Genes: ACADVL or ACADL or ACADM or ACAD9
   Evidence: PMID 1047780, 8973539, 11135616

14. MAR03231, EC 4.2.1.17
   H2O + trans,cis-hexadeca-2,7-dienoyl-CoA → (S)-3-hydroxy-7-hexadecenoyl-CoA  (mitochondria)
   Genes: HADHA and EHHADH and ECHS1
   Evidence: PMID 9920399, 10407780, 9568246, 7923814

15. MAR03232, EC 1.1.1.35, 1.1.1.211
   (S)-3-hydroxy-7-hexadecenoyl-CoA + NAD+ → 3-oxo-7-hexadecenoyl-CoA + H+ + NADH  (mitochondria)
   Genes: HSD17B10 and HADHA and HADH
   Evidence: PMID 7923814, 8319713, 11427448, 9920399

16. MAR03233, EC 2.3.1.16, 1.1.1.211
   3-oxo-7-hexadecenoyl-CoA + CoA → 5-tetradecenoyl-CoA + acetyl-CoA  (mitochondria)
   Genes: HADHA and HADHB and ACAA2
   Evidence: PMID 7923814, 9920399, 9568246

17. MAR03234, EC 1.3.8.7, 1.3.8.8, 1.3.8.9, 1.3.99.-
   5-tetradecenoyl-CoA + FAD → FADH2 + trans,cis-myristo-2,5-dienoyl-CoA  (mitochondria)
   Genes: ACADVL or ACADL or ACADM or ACAD9
   Evidence: PMID 1047780, 8973539, 11135616

18. MAR03235, EC 4.2.1.17
   H2O + trans,cis-myristo-2,5-dienoyl-CoA → cis-(3S)-hydroxytetradec-5-enoyl-CoA  (mitochondria)
   Genes: HADHA and EHHADH and ECHS1
   Evidence: PMID 9568246, 7923814, 9920399, 10407780

19. MAR03236, EC 1.1.1.35, 1.1.1.211
   cis-(3S)-hydroxytetradec-5-enoyl-CoA + NAD+ → 3-oxomyrist-5-enoyl-CoA + H+ + NADH  (mitochondria)
   Genes: HSD17B10 and HADHA and HADH
   Evidence: PMID 8319713, 11427448, 9920399, 7923814

20. MAR03237, EC 2.3.1.16, 1.1.1.211
   3-oxomyrist-5-enoyl-CoA + CoA → (3Z)-dodecenoyl-CoA + acetyl-CoA  (mitochondria)
   Genes: HADHA and HADHB and ACAA2
   Evidence: PMID 9920399, 9568246, 7923814

21. MAR03239, EC 5.3.3.8, 5.3.3.-
   (2E)-dodecenoyl-CoA ⇌ (3Z)-dodecenoyl-CoA  (mitochondria)
   Genes: ECH1 or ECI1 or ECI2
   Evidence: PMID 8486162